crotonyl-CoA/ethylmalonyl-CoA/hydroxybutyryl-CoA cycle (engineered) in an organism or community that the file does not name
Subsystem of SRR22360824_bin.17 (ParkinsonLab/Chicken_microbiome), a genome-scale metabolic model of an organism or community that the file does not name. It holds 5 reactions and 1 gene.

reaction | equation | compartment | EC | gene rule | PMID
acyl-CoA oxidase (octadecanoyl-CoA), peroxisomal | H+ + O2 + strcoa → H2O2 + (2E)-Octadecenoyl-CoA | cytosol | 1.3.3.6 | k141_200516_5609_6658 | -
acyl-CoA oxidase (hexadecanoyl-CoA), peroxisomal | Palmitoyl-CoA + O2 → H2O2 + (2E)-Hexadecenoyl-CoA | cytosol | 1.3.3.6 | k141_200516_5609_6658 | -
acyl-CoA oxidase | O2 + Myristoyl-CoA → H2O2 + (2E)-Tetradecenoyl-CoA | cytosol | 1.3.3.6 | k141_200516_5609_6658 | -
acyl-CoA oxidase (dodecanoyl-CoA), peroxisomal | O2 + Lauroyl-CoA → H2O2 + (2E)-Dodecenoyl-CoA | cytosol | 1.3.3.6 | k141_200516_5609_6658 | -
acyl-CoA oxidase (decanoyl-CoA), peroxisomal | O2 + Decanoyl-CoA → H2O2 + (2E)-Decenoyl-CoA | cytosol | 1.3.3.6 | k141_200516_5609_6658 | -